Model Exported from COBRA Toolbox (pwendering/COMMIT): genome-scale metabolic model of an organism or community that the file does not name
File Soil772.xml in the GitHub repository pwendering/COMMIT.

The model has 1990 reactions, 1181 metabolites and 778 genes. Metabolites by compartment: cytosol 1001, extracellular space 180.
The model file names no subsystems; reactions are grouped by the subsystem or pathway that their identifiers have in BiGG, VMH, KEGG or MetaCyc, so a group may be only a fragment of its pathway.

Subsystems (reactions, genes):
- Reactions with no subsystem: 1659, 680
- Transport: 259, 117
- Exchange and demand reactions: 64, 0
- UDP-N-acetylmuramoyl-pentapeptide biosynthesis III (meso-diaminopimelate containing): 2, 2
- anhydromuropeptides recycling II: 2, 2
- hydrogen sulfide biosynthesis II (mammalian): 1, 1
- Fluorobenzoate degradation: 1, 1
- Butanoate metabolism: 1, 2
- ectoine degradation: 1, 3

Biomass reaction BIOMASS_Reaction: 0.00650293 Fe2+ + 0.214074 L-Proline + 0.000557809 Coenzyme A + 0.139553 UTP + 0.00504062 Calcium + 0.0917461 L-Histidine + 0.436303 L-Leucine + 0.245675 L-Threonine + 0.233442 L-Asparagine + 0.000330231 Zinc + 0.000215957 S-Adenosyl-L-methionine + 0.000215957 Pyridoxal 5'-phosphate + 0.000215957 5,10-Methylenetetrahydrofolate + 0.00756142 Fe3+ + 0.409798 L-Valine + 47.0666 H2O + 9.68419e-05 Menaquinol 8 + 0.000669178 Mn2+ + 0.281354 L-Isoleucine + 0.000215957 10-Formyltetrahydrofolate + 0.000215957 Thiamine diphosphate + 0.000215957 Riboflavin + 0.0253397 DATP + 0.59329 Glycine + 52.4155 ATP + 0.497466 L-Alanine + 0.000215957 Flavin adenine dinucleotide oxidized + 0.0261638 DGTP + 0.0261638 DCTP + 0.254849 L-Glutamine + 0.0253397 DTTP + 0.233442 L-Aspartate + 0.00504062 Chloride + 0.000432883 Nicotinamide adenine dinucleotide phosphate + 0.208303 GTP + 0.208977 L-Serine + 0.0886878 L-Cysteine + 0.004201 Sulfate + 0.148832 L-Methionine + 0.129292 CTP + 0.000686609 Cu2+ + 0.00840103 Magnesium + 0.286451 L-Arginine + 0.133541 L-Tyrosine + 0.332324 L-Lysine + 0.000215957 5,6,7,8-Tetrahydrofolate + 0.00177318 Nicotinamide adenine dinucleotide + 0.254849 L-Glutamate + 9.68419e-05 Co2+ + 0.0550478 L-Tryptophan + 0.189029 Potassium + 0.179414 L-Phenylalanine + 0.0968419 Undecaprenyl-diphospho-N-acetylmuramoyl-(N-acetylglucosamine)-L-ala-D-glu-meso-2,6-diaminopimeloyl-D-ala-D-ala => 52.2462 H+ + 0.749462 Diphosphate + 52.2462 ADP + 52.242 Phosphate + Biomass